Pyrimidine metabolism in Pseudomonas aeruginosa
Subsystem of Pseudomonas_aeruginosa_F5677_SEED_model (liaochen1988/Source_code_for_Pseudomonas_Metabolomics_Paper), a genome-scale metabolic model of Pseudomonas aeruginosa. It holds 37 reactions and 38 genes.
The model file names no subsystems; reactions are grouped by the subsystem or pathway that their identifiers have in BiGG, VMH, KEGG or MetaCyc, so a group may be only a fragment of its pathway.

1. ATP:CMP phosphotransferase, EC 2.7.4.14, 2.7.4.25
   ATP + CMP + H+ <-> ADP + CDP  (cytosol_0)
   Genes: fig|287.6612.peg.2008

2. 2'-Deoxycytidine diphosphate:oxidized-thioredoxin 2'-oxidoreductase, EC 1.17.4.1
   CDP + trdrd -> H2O + dCDP + trdox  (cytosol_0)
   Genes: fig|287.6612.peg.4280 or fig|287.6612.peg.4279

3. ATP dCDP phosphotransferase, EC 2.7.4.6
   ATP + dCDP <-> ADP + dCTP  (cytosol_0)
   Genes: fig|287.6612.peg.1291

4. dCTP aminohydrolase, EC 3.5.4.13
   H2O + H+ + dCTP -> NH3 + dUTP  (cytosol_0)
   Genes: fig|287.6612.peg.1610

5. ATP dUDP phosphotransferase, EC 2.7.4.6
   ATP + dUDP <-> ADP + dUTP  (cytosol_0)
   Genes: fig|287.6612.peg.1291

6. dUTP nucleotidohydrolase, EC 3.6.1.19, 3.6.1.23
   H2O + dUTP -> PPi + 2 H+ + dUMP  (cytosol_0)
   Genes: fig|287.6612.peg.6065 or fig|287.6612.peg.3379

7. ATP dUMP phosphotransferase, EC 2.7.4.4, 2.7.4.9
   ATP + H+ + dUMP <-> ADP + dUDP  (cytosol_0)
   Genes: fig|287.6612.peg.1450 or fig|287.6612.peg.6080

8. 5,10-Methylenetetrahydrofolate:dUMP C-methyltransferase, EC 2.1.1.45
   5-10-Methylenetetrahydrofolate + dUMP -> dTMP + Dihydrofolate  (cytosol_0)
   Genes: fig|287.6612.peg.2968 or fig|287.6612.peg.370

9. ATP:dTMP phosphotransferase, EC 2.7.4.12, 2.7.4.13, 2.7.4.9
   ATP + H+ + dTMP <-> ADP + dTDP  (cytosol_0)
   Genes: fig|287.6612.peg.2206

10. ATP dTDP phosphotransferase, EC 2.7.4.6
   ATP + dTDP <-> ADP + TTP  (cytosol_0)
   Genes: fig|287.6612.peg.1291

11. ATP dCMP phosphotransferase, EC 2.7.4.14, 2.7.4.25
   ATP + H+ + dCMP <-> ADP + dCDP  (cytosol_0)
   Genes: fig|287.6612.peg.2008

12. NADPH oxidized thioredoxin oxidoreductase, EC 1.6.4.5, 1.8.1.9
   NADPH + H+ + trdox <-> NADP + trdrd  (cytosol_0)
   Genes: fig|287.6612.peg.2589 or fig|287.6612.peg.822 or fig|287.6612.peg.4613

13. 2 Deoxyuridine 5 diphosphate oxidized thioredoxin 2 oxidoreductase, EC 1.17.4.1
   UDP + trdrd -> H2O + dUDP + trdox  (cytosol_0)
   Genes: fig|287.6612.peg.4280 or fig|287.6612.peg.4279

14. ATP CDP phosphotransferase, EC 2.7.4.6
   ATP + CDP <-> ADP + CTP  (cytosol_0)
   Genes: fig|287.6612.peg.1291

15. UTP:ammonia ligase(ADP-forming), EC 6.3.4.2
   ATP + NH3 + UTP <-> ADP + Phosphate + CTP + 2 H+  (cytosol_0)
   Genes: fig|287.6612.peg.1467 or fig|287.6612.peg.1586

16. CTP aminohydrolase, EC 3.5.4.13
   H2O + CTP + H+ -> NH3 + UTP  (cytosol_0)
   Genes: fig|287.6612.peg.1610

17. UTP L glutamine amido ligase ADP forming, EC 6.3.4.2
   H2O + ATP + L-Glutamine + UTP -> ADP + Phosphate + L-Glutamate + CTP + 2 H+  (cytosol_0)
   Genes: fig|287.6612.peg.1467 or fig|287.6612.peg.1586

18. ATP UDP phosphotransferase, EC 2.7.4.6
   ATP + UDP <-> ADP + UTP  (cytosol_0)
   Genes: fig|287.6612.peg.1291

19. Cytosine aminohydrolase, EC 3.5.4.1
   H2O + H+ + Cytosine -> NH3 + Uracil  (cytosol_0)
   Genes: fig|287.6612.peg.469

20. UMP diphosphate phospho alpha D ribosyltransferase, EC 2.4.2.9
   Uracil + PRPP -> PPi + H+ + UMP  (cytosol_0)
   Genes: fig|287.6612.peg.5301 and fig|287.6612.peg.433

21. ATP UMP phosphotransferase, EC 2.7.4.14, 2.7.4.22, 2.7.4.4
   ATP + H+ + UMP <-> ADP + UDP  (cytosol_0)
   Genes: fig|287.6612.peg.1450 or fig|287.6612.peg.1418 or fig|287.6612.peg.6080

22. (S)-Dihydroorotate amidohydrolase, EC 3.5.2.3
   H2O + S-Dihydroorotate <-> H+ + N-Carbamoyl-L-aspartate  (cytosol_0)
   Genes: (fig|287.6612.peg.1584 or fig|287.6612.peg.6292 or fig|287.6612.peg.431) or fig|287.6612.peg.5797

23. ITP:cytidine 5'-phosphotransferase, EC 2.7.1.48
   ITP + Cytidine <-> CMP + H+ + IDP  (cytosol_0)
   Genes: fig|287.6612.peg.2008

24. thymidine phosphate deoxy alpha D ribosyltransferase, EC 2.4.2.2, 2.4.2.4
   Phosphate + Thymidine <-> Thymine + deoxyribose-1-phosphate  (cytosol_0)
   Genes: fig|287.6612.peg.5063

25. 5-Methylcytosine aminohydrolase, EC 3.5.4.1
   H2O + H+ + 5-Methylcytosine -> NH3 + Thymine  (cytosol_0)
   Genes: fig|287.6612.peg.469

26. P1 P4 bis5 uridyl tetraphosphate uridylohydrolase, EC 3.6.1.17
   H2O + UppppU -> UTP + H+ + UMP  (cytosol_0)
   Genes: fig|287.6612.peg.684 or fig|287.6612.peg.1871 or fig|287.6612.peg.3981

27. hydrogen carbonate L glutamine amido ligase ADP forming carbamate phosphorylating, EC 6.3.5.5
   H2O + 2 ATP + L-Glutamine + H2CO3 -> 2 ADP + Phosphate + L-Glutamate + 2 H+ + Carbamoylphosphate  (cytosol_0)
   Genes: fig|287.6612.peg.5448 and fig|287.6612.peg.5446

28. Carbamoyl-phosphate:L-aspartate carbamoyltransferase, EC 2.1.3.2
   L-Aspartate + Carbamoylphosphate -> Phosphate + H+ + N-Carbamoyl-L-aspartate  (cytosol_0)
   Genes: fig|287.6612.peg.432

29. Deoxycytidine aminohydrolase, EC 3.5.4.14, 3.5.4.5
   H2O + H+ + Deoxycytidine -> NH3 + Deoxyuridine  (cytosol_0)
   Genes: fig|287.6612.peg.3616

30. 5,6-Dihydrouracil amidohydrolase, EC 3.5.2.2
   H2O + Hydrouracil -> H+ + 3-Ureidopropanoate  (cytosol_0)
   Genes: fig|287.6612.peg.474

31. N-Carbamoyl-beta-alanine amidohydrolase, EC 3.5.1.6
   H2O + 2 H+ + 3-Ureidopropanoate -> CO2 + NH3 + beta-Alanine  (cytosol_0)
   Genes: fig|287.6612.peg.478

32. Cytidine aminohydrolase, EC 3.5.4.5
   H2O + H+ + Cytidine -> NH3 + Uridine  (cytosol_0)
   Genes: fig|287.6612.peg.3616

33. 5,6-Dihydrothymine amidohydrolase, EC 3.5.2.2
   H2O + Dihydrothymine -> H+ + 3-Ureidoisobutyrate  (cytosol_0)
   Genes: fig|287.6612.peg.474

34. 3-Ureidoisobutyrate amidohydrolase, EC 3.5.1.6
   H2O + 2 H+ + 3-Ureidoisobutyrate -> CO2 + NH3 + 3-Aminoisobutanoate  (cytosol_0)
   Genes: fig|287.6612.peg.478

35. S dihydroorotate NAD oxidoreductase, EC 1.3.1.14, 1.3.3.2
   NAD + S-Dihydroorotate -> H+ + NADH + Orotate  (cytosol_0)
   Genes: unknown gene

36. Orotidine 5 phosphate diphosphate phospho alpha D ribosyl transferase, EC 2.4.2.10
   PRPP + Orotate -> PPi + H+ + Orotidylic acid  (cytosol_0)
   Genes: fig|287.6612.peg.6075 or fig|287.6612.peg.2055

37. orotidine 5 phosphate carboxy lyase UMP forming, EC 4.1.1.23
   H+ + Orotidylic acid -> CO2 + UMP  (cytosol_0)
   Genes: fig|287.6612.peg.2296